# Biosynthesis of nucleotide sugars - Staphylococcus aureus subsp. aureus COL (MRSA)
KEGG pathway sac01250
Organism: Staphylococcus aureus subsp. aureus COL (MRSA) (Prokaryotes > Bacteria > Bacilli > Staphylococcus)
Derived from the reference map by orthology, which does not show that the pathway is active here.
Class: Pathway map

## UDP-MurNAc biosynthesis, Fru-6P => UDP-MurNAc (module M00995, complete in this genome)
1. D-Fructose 6-phosphate => D-Glucosamine 6-phosphate. L-Glutamine + D-Fructose 6-phosphate <=> L-Glutamate + D-Glucosamine 6-phosphate (R00768, EC 2.6.1.16). Catalysed by glutamine---fructose-6-phosphate transaminase (isomerizing): glmS (SACOL2145).
2. D-Glucosamine 6-phosphate => alpha-D-Glucosamine 1-phosphate. alpha-D-Glucosamine 1-phosphate <=> D-Glucosamine 6-phosphate (R02060, EC 5.4.2.10). Catalysed by phosphoglucosamine mutase: glmM (SACOL2151).
3. alpha-D-Glucosamine 1-phosphate => N-Acetyl-alpha-D-glucosamine 1-phosphate. Acetyl-CoA + alpha-D-Glucosamine 1-phosphate <=> CoA + N-Acetyl-alpha-D-glucosamine 1-phosphate (R05332, EC 2.3.1.157). Catalysed by bifunctional UDP-N-acetylglucosamine pyrophosphorylase / glucosamine-1-phosphate N-acetyltransferase: glmU (SACOL0543).
4. N-Acetyl-alpha-D-glucosamine 1-phosphate => UDP-N-acetyl-alpha-D-glucosamine. UTP + N-Acetyl-alpha-D-glucosamine 1-phosphate <=> Diphosphate + UDP-N-acetyl-alpha-D-glucosamine (R00416, EC 2.7.7.23). Catalysed by bifunctional UDP-N-acetylglucosamine pyrophosphorylase / glucosamine-1-phosphate N-acetyltransferase: glmU.
5. UDP-N-acetyl-alpha-D-glucosamine => UDP-N-acetyl-3-(1-carboxyvinyl)-D-glucosamine. Phosphoenolpyruvate + UDP-N-acetyl-alpha-D-glucosamine <=> UDP-N-acetyl-3-(1-carboxyvinyl)-D-glucosamine + Orthophosphate (R00660, EC 2.5.1.7). Catalysed by UDP-N-acetylglucosamine 1-carboxyvinyltransferase: murAA (SACOL2092), murAB (SACOL2116).
6. UDP-N-acetyl-3-(1-carboxyvinyl)-D-glucosamine => UDP-N-acetylmuramate. UDP-N-acetylmuramate + NAD+ <=> UDP-N-acetyl-3-(1-carboxyvinyl)-D-glucosamine + NADH + H+ (R03191, EC 1.3.1.98). Catalysed by UDP-N-acetylmuramate dehydrogenase: murB (SACOL0801). Alternatively: UDP-N-acetylmuramate + NADP+ <=> UDP-N-acetyl-3-(1-carboxyvinyl)-D-glucosamine + NADPH + H+ (R03192, EC 1.3.1.98). Catalysed by UDP-N-acetylmuramate dehydrogenase: murB.

## UDP-L-FucNAc biosynthesis, UDP-GlcNAc => UDP-L-FucNAc (module M00923, complete in this genome)
1. UDP-N-acetyl-alpha-D-glucosamine => UDP-2-acetamido-2,6-dideoxy-beta-L-arabino-hexos-4-ulose. UDP-N-acetyl-alpha-D-glucosamine <=> UDP-2-acetamido-2,6-dideoxy-beta-L-arabino-hexos-4-ulose + H2O (R09697, EC 4.2.1.115). Catalysed by UDP-N-acetylglucosamine 4,6-dehydratase: cap5E (SACOL0140).
2. UDP-2-acetamido-2,6-dideoxy-beta-L-arabino-hexos-4-ulose <=> UDP-2-acetamido-2,6-dideoxy-beta-L-lyxo-4-hexulose (R12553, EC 1.1.1.367). Catalysed by UDP-2-acetamido-2,6-beta-L-arabino-hexul-4-ose reductase: cap5F (SACOL0141).
3. UDP-2-acetamido-2,6-dideoxy-beta-L-lyxo-4-hexulose => UDP-2-acetamido-2,6-dideoxy-beta-L-talose. UDP-2-acetamido-2,6-dideoxy-beta-L-lyxo-4-hexulose + NADPH + H+ <=> UDP-2-acetamido-2,6-dideoxy-beta-L-talose + NADP+ (R12552, EC 1.1.1.367). Catalysed by UDP-2-acetamido-2,6-beta-L-arabino-hexul-4-ose reductase: cap5F.
4. UDP-2-acetamido-2,6-dideoxy-beta-L-talose <=> UDP-N-acetyl-beta-L-fucosamine (R10676, EC 5.1.3.28). Catalysed by UDP-N-acetyl-L-fucosamine synthase: cap5G (SACOL0142).

## UDP-Glc biosynthesis, Glc => UDP-Glc (module M00549, complete in this genome)
1. alpha-D-Glucose => alpha-D-Glucose 6-phosphate. ATP + alpha-D-Glucose <=> ADP + alpha-D-Glucose 6-phosphate (R01786, EC 2.7.1.2). Catalysed by glucokinase: glk (SACOL1604).
2. alpha-D-Glucose 6-phosphate => D-Glucose 1-phosphate. D-Glucose 1-phosphate <=> alpha-D-Glucose 6-phosphate (R00959, EC 5.4.2.2). Catalysed by phosphoglucomutase: SACOL2501.
3. D-Glucose 1-phosphate => UDP-glucose. UTP + D-Glucose 1-phosphate <=> Diphosphate + UDP-glucose (R00289, EC 2.7.7.9). Catalysed by UTP--glucose-1-phosphate uridylyltransferase: galU (SACOL2508).

## UDP-ManNAcA biosynthesis, UDP-GlcNAc => UDP-ManNAcA (module M01014, complete in this genome)
1. UDP-N-acetyl-alpha-D-glucosamine <=> UDP-N-acetyl-D-mannosamine (R00420, EC 5.1.3.14). Catalysed by UDP-N-acetylglucosamine 2-epimerase (non-hydrolysing): cap5P (SACOL0151), SACOL2103.
2. UDP-N-acetyl-D-mannosamine => UDP-N-acetyl-D-mannosaminouronate. UDP-N-acetyl-D-mannosamine + 2 NAD+ + H2O <=> UDP-N-acetyl-D-mannosaminouronate + 2 NADH + 2 H+ (R03317, EC 1.1.1.336). Catalysed by UDP-N-acetyl-D-mannosaminuronic acid dehydrogenase: cap5O (SACOL0150).

## Further reactions
- UDP-N-acetyl-alpha-D-glucosamine => UDP-2-acetamido-4-dehydro-2,6-dideoxyglucose. UDP-N-acetyl-alpha-D-glucosamine <=> UDP-2-acetamido-4-dehydro-2,6-dideoxyglucose + H2O (R10266, EC 4.2.1.135). Catalysed by UDP-N-acetylglucosamine 4,6-dehydratase: cap5D (SACOL0139).
- D-Fructose 6-phosphate <=> D-Mannose 6-phosphate. D-Mannose 6-phosphate <=> D-Fructose 6-phosphate (R00772, EC 5.3.1.8). Catalysed by mannose-6-phosphate isomerase: manA1 (SACOL2135), manA2 (SACOL2664).
- UDP-glucose <=> UDP-alpha-D-galactose (R00291, EC 5.1.3.2). Catalysed by UDP-glucose 4-epimerase: SACOL0113.
- alpha-D-Glucose 6-phosphate <=> D-Fructose 6-phosphate (R13199, EC 5.3.1.9). Catalysed by glucose-6-phosphate isomerase: pgi (SACOL0966).
- D-Fructose => D-Fructose 6-phosphate. ATP + D-Fructose <=> ADP + D-Fructose 6-phosphate (R00760, EC 2.7.1.4). Catalysed by fructokinase: SACOL2028.

## Modules complete in this genome
- UDP-Glc biosynthesis, Glc => UDP-Glc (M00549)
- UDP-L-FucNAc biosynthesis, UDP-GlcNAc => UDP-L-FucNAc (M00923)
- UDP-GlcNAc biosynthesis, prokaryotes, Fru-6P => UDP-GlcNAc (M00909)
- UDP-MurNAc biosynthesis, Fru-6P => UDP-MurNAc (M00995)
- UDP-ManNAcA biosynthesis, UDP-GlcNAc => UDP-ManNAcA (M01014)
